One subsystem of 1946109.0 (lanl/friendlyNets), a genome-scale metabolic model of Bifidobacterium sp. UBA6881: 12 reactions and 9 genes.
The model file names no subsystems; reactions are grouped by the subsystem or pathway that their identifiers have in BiGG, VMH, KEGG or MetaCyc, so a group may be only a fragment of its pathway.

1. N-Succinyl-L-2,6-diaminoheptanedioate:2-oxoglutarate amino-transferase, EC 2.6.1.17
   N-Succinyl-L-2,6-diaminopimelate + 2-Oxoglutarate ⇌ N-Succinyl-L-2-amino-6-oxopimelate + L-Glutamate  (cytosol)
   Genes: WP_267450829.1

2. N-Succinyl-LL-2,6-diaminoheptanedioate amidohydrolase, EC 3.5.1.18
   H2O + N-Succinyl-L-2,6-diaminopimelate ⇌ Succinate + LL-2,6-Diaminopimelate  (cytosol)
   Genes: WP_267450766.1 or WP_220237432.1

3. LL-2,6-Diaminoheptanedioate 2-epimerase, EC 5.1.1.7
   LL-2,6-Diaminopimelate ⇌ meso-2,6-Diaminopimelate  (cytosol)
   Genes: WP_267450429.1

4. meso-2,6-diaminoheptanedioate carboxy-lyase (L-lysine-forming), EC 4.1.1.20
   H+ + meso-2,6-Diaminopimelate → CO2 + L-Lysine  (cytosol)
   Genes: WP_267450762.1

5. UDP-N-acetylmuramoyl-L-alanyl-D-glutamate:(L)-meso-2,6-diaminoheptanedioate gamma-ligase (ADP-forming), EC 6.3.2.13
   ATP + meso-2,6-Diaminopimelate + UDP-N-acetylmuramoyl-L-alanyl-D-glutamate → ADP + Phosphate + H+ + UDP-N-acetylmuramoyl-L-alanyl-D-gamma-glutamyl-meso-2-6-diaminopimelate  (cytosol)

6. UDP-N-acetylmuramoyl-L-alanyl-D-glutamyl-meso-2,6-diaminoheptanedioate:D-alanyl-D-alanine ligase(ADP-forming), EC 6.3.2.10, 6.3.2.15
   UDP-N-acetylmuramoyl-L-alanyl-D-gamma-glutamyl-meso-2-6-diaminopimelate + ATP + Ala-Ala → ADP + Phosphate + H+ + UDP-N-acetylmuramoyl-L-alanyl-D-glutamyl-6-carboxy-L-lysyl-D-alanyl- D-alanine  (cytosol)
   Genes: WP_267450402.1

7. L-aspartate-4-semialdehyde hydro-lyase [adding pyruvate and cyclizing; (2S,4S)-4-hydroxy-2,3,4,5-tetrahydrodipicolinate-forming], EC 4.3.3.7
   Pyruvate + L-Aspartate4-semialdehyde ⇌ (2S,4S)-4-Hydroxy-2,3,4,5-tetrahydrodipicolinate + H2O + H+  (cytosol)
   Genes: WP_220236952.1

8. 2,3,4,5-tetrahydrodipicolinate:NADP+ 4-oxidoreductase
   H2O + NADP + tetrahydrodipicolinate ⇌ NADPH + H+ + (2S,4S)-4-Hydroxy-2,3,4,5-tetrahydrodipicolinate  (cytosol)
   Genes: WP_220236950.1

9. 2,3,4,5-tetrahydrodipicolinate:NAD+ 4-oxidoreductase, EC 1.17.1.8
   H2O + NAD + tetrahydrodipicolinate ⇌ NADH + H+ + (2S,4S)-4-Hydroxy-2,3,4,5-tetrahydrodipicolinate  (cytosol)
   Genes: WP_220236950.1

10. rxn03012, EC 3.5.99.-
   L-2-Amino-6-oxopimelate → H2O + H+ + tetrahydrodipicolinate  (cytosol)

11. Succinyl-CoA:2,3,4,5-tetrahydropyridine-2,6-dicarboxylate N-succinyltransferase, EC 2.3.1.117
   tetrahydrodipicolinate + H2O + Succinyl-CoA → CoA + N-Succinyl-L-2-amino-6-oxopimelate  (cytosol)
   Genes: WP_267449996.1

12. 2,3,4,5-Tetrahydrodipicolinate:NADP+ oxidoreductase, EC 1.3.1.26
   NADP + tetrahydrodipicolinate ⇌ NADPH + H+ + Dihydrodipicolinate  (cytosol)
   Genes: WP_220236950.1

Genes: WP_267450429.1, WP_267450762.1, WP_267450829.1, WP_267450402.1, WP_267449996.1, WP_220236950.1, WP_267450766.1, WP_220237432.1, WP_220236952.1

Subsystem: Lysine biosynthesis